One subsystem of Path2Models BMID000000141910, a genome-scale metabolic model of Streptococcus mutans serotype c (strain NN2025): 2 reactions and 2 genes.
The model assigns no subsystems; reactions are grouped by the KEGG pathway of their KEGG reaction, so a group may be only a fragment of its pathway. Arrows are two-way because the pipeline did not curate directions.

reaction | equation | compartment | EC | gene rule | PMID
butanoyl-CoA:acetyl-CoA C-butanoyltransferase | CoA + 3-oxohexanoyl-CoA <=> acetyl-CoA(4-) + butanoyl-CoA | intracellular | 2.3.1.155, 2.3.1.16, 2.3.1.9 | SmuNN2025_1777 | -
(S)-Hydroxydecanoyl-CoA hydro-lyase | H2O + trans-dec-2-enoyl-CoA <=> (S)-3-hydroxydecanoyl-CoA | intracellular | 4.2.1.17, 4.2.1.74 | MetaCyc_GH9C_430_MONOMER | -

Genes: SmuNN2025_1777, MetaCyc_GH9C_430_MONOMER

Subsystem: Fatty acid elongation